One subsystem of Model Exported from COBRA Toolbox (emilpaulitz/PCM), a genome-scale metabolic model of an organism or community that the file does not name: 6 reactions and 3 genes.

- Adenosine 5-triphosphate + Carbamate -> Adenosine 5-diphosphate + H+, proton + Carbamoyl phosphate in the chloroplast. ATP:carbamate phosphotransferase (EC 6.3.5.5), encoded by ATZin9_1G36540.
- Adenosine 5-diphosphate + H+, proton + Carbamoyl phosphate -> Adenosine 5-triphosphate + Carbamate in the chloroplast. ATP:carbamate phosphotransferase (reversible) (EC 6.3.5.5), encoded by ATZin9_1G36540.
- Adenosine 5-triphosphate + Carbamate -> Adenosine 5-diphosphate + H+, proton + Carbamoyl phosphate in the chloroplast. ATP:carbamate phosphotransferase (EC 6.3.5.5), encoded by ATZin9_3G36680.
- Adenosine 5-diphosphate + H+, proton + Carbamoyl phosphate -> Adenosine 5-triphosphate + Carbamate in the chloroplast. ATP:carbamate phosphotransferase (reversible) (EC 6.3.5.5), encoded by ATZin9_3G36680.
- L-Ornithine + Carbamoyl phosphate -> Orthophosphate + L-Citrulline in the chloroplast. Carbamoyl-phosphate:L-ornithine carbamoyltransferase (EC 2.1.3.3), encoded by ATZin9_1G67130.
- Orthophosphate + L-Citrulline -> L-Ornithine + Carbamoyl phosphate in the chloroplast. Carbamoyl-phosphate:L-ornithine carbamoyltransferase (reversible) (EC 2.1.3.3), encoded by ATZin9_1G67130.

Genes: ATZin9_1G36540, ATZin9_3G36680, ATZin9_1G67130

Subsystem: MetaCyc:L-citrulline degradation